Pathway: Polyketide sugar unit biosynthesis - Brachyspira pilosicoli P43/6/78
KEGG pathway bpip00523
Organism: Brachyspira pilosicoli P43/6/78 (Prokaryotes > Bacteria > Spirochaetota > Brachyspira)
Projected from a reference pathway through KEGG orthologs, so not all of it need apply to this organism.
Only part of this genome's gene assignments is listed here.
Class: Metabolism > Metabolism of terpenoids and polyketides

[dTDP-L-Rha biosynthesis, Glc-1P => dTDP-L-Rha (module M00793, partly present)]
1) D-Glucose 1-phosphate => dTDP-glucose. dTTP + D-Glucose 1-phosphate <=> Diphosphate + dTDP-glucose (R02328, EC 2.7.7.24). Catalysed by glucose-1-phosphate thymidylyltransferase: BPP43_06785.
2) dTDP-glucose => dTDP-4-oxo-6-deoxy-D-glucose. dTDP-glucose <=> dTDP-4-oxo-6-deoxy-D-glucose + H2O (R06513, EC 4.2.1.46). Catalysed by dTDP-glucose 4,6-dehydratase: BPP43_08435.
3) dTDP-4-oxo-6-deoxy-D-glucose => dTDP-4-dehydro-beta-L-rhamnose. Reaction R06514.
4) dTDP-4-dehydro-beta-L-rhamnose => dTDP-L-rhamnose. Reaction R02777.
